One subsystem of KBase model GCF_001050115.1, a genome-scale metabolic model of Bacillus smithii: 5 reactions and 4 genes.
The model file names no subsystems; reactions are grouped by the subsystem or pathway that their identifiers have in BiGG, VMH, KEGG or MetaCyc, so a group may be only a fragment of its pathway.

- H2O + Inositol 1-phosphate → Phosphate + L-Inositol in the cytosol. 1D-myo-Inositol 1-phosphate phosphohydrolase (EC 3.1.3.25), encoded by BSM4216_RS05855.
- H2O + Inositol 4-phosphate → Phosphate + L-Inositol in the cytosol. 1D-myo-Inositol 4-phosphate phosphohydrolase (EC 3.1.3.25), encoded by BSM4216_RS05855.
- 2-Inosose → H2O + DKDI in the cytosol. 2,4,6/3,5-Pentahydroxycyclohexanone hydro-lyase (EC 4.2.1.44), encoded by iolE [BSM4216_RS07420].
- H2O + DKDI → H+ + 5-Deoxy glucuronic acid in the cytosol. 3D-(3,5/4)-Trihydroxycyclohexane-1,2-dione acylhydrolase (decyclizing) (EC 3.7.1.-, 3.7.1.22), encoded by iolD [BSM4216_RS07415].
- 5-Deoxy glucuronic acid ⇌ DKH in the cytosol. 5-Deoxy-glucuranate isomerase (EC 5.3.1.-), encoded by BSM4216_RS07425.

Subsystem: Inositol phosphate metabolism